# Cardiolipin Biosynthesis CL(i-12:0/a-13:0/a-15:0/i-13:0)[rac] (SMP0408238)

Organism: Mus musculus
Category: Metabolite Pathway / Metabolic

## Description
Cardiolipin (CL) is an important component of the inner mitochondrial membrane where it constitutes about 20% of the total lipid composition. It is essential for the optimal function of numerous enzymes that are involved in mitochondrial energy metabolism (Wikipedia). Cardiolipin biosynthesis occurs mainly in the mitochondria, but there also exists an alternative synthesis route for CDP-diacylglycerol that takes place in the endoplasmic reticulum. This second route may supplement this pathway. All membrane-localized enzymes are coloured dark green in the image. First, dihydroxyacetone phosphate (or glycerone phosphate) from glycolysis is used by the cytosolic enzyme glycerol-3-phosphate dehydrogenase [NAD(+)] to synthesize sn-glycerol 3-phosphate. Second, the mitochondrial outer membrane enzyme glycerol-3-phosphate acyltransferase esterifies an acyl-group to the sn-1 position of sn-glycerol 3-phosphate to form 1-acyl-sn-glycerol 3-phosphate (lysophosphatidic acid or LPA). Third, the enzyme 1-acyl-sn-glycerol-3-phosphate acyltransferase converts LPA into phosphatidic acid (PA or 1,2-diacyl-sn-glycerol 3-phosphate) by esterifying an acyl-group to the sn-2 position of the glycerol backbone. PA is then transferred to the inner mitochondrial membrane to continue cardiolipin synthesis. Fourth, magnesium-dependent phosphatidate cytidylyltransferase catalyzes the conversion of PA into CDP-diacylglycerol. Fifth, CDP-diacylglycerol--glycerol-3-phosphate 3-phosphatidyltransferase synthesizes phosphatidylglycerophosphate (PGP). Sixth, phosphatidylglycerophosphatase and protein-tyrosine phosphatase dephosphorylates PGP to form phosphatidylglycerol (PG). Last, cardiolipin synthase catalyzes the synthesis of cardiolipin by transferring a phosphatidyl group from a second CDP-diacylglycerol to PG. It requires a divalent metal cation cofactor.

## Proteins
Glycerol-3-phosphate dehydrogenase [NAD(+)], cytoplasmic (Gpd1, P13707); Glycerol-3-phosphate dehydrogenase [NAD(+)], cytoplasmic (Gpd1, Q5DTS5); 1-Acyl-sn-glycerol-3-phosphate acyltransferase epsilon (Agpat5, Q9D1E8); 1-acyl-sn-glycerol-3-phosphate acyltransferase epsilon (Agpat5, Q8CGN6); Phosphatidate cytidylyltransferase 2 (Cds2, Q99L43); Phosphatidate cytidylyltransferase 2 (Cds2, Q6NSU1); CDP-diacylglycerol--glycerol-3-phosphate 3-phosphatidyltransferase, mitochondrial (Pgs1, Q8BHF7); CDP-diacylglycerol--glycerol-3-phosphate 3-phosphatidyltransferase, mitochondrial (Pgs1, Q8R4R7); Phosphatidylglycerophosphatase and protein-tyrosine phosphatase 1 (Ptpmt1, Q66GT5); Phosphatidylglycerophosphatase and protein-tyrosine phosphatase 1 (Ptpmt1, Q9D622); Glycerol-3-phosphate acyltransferase; Cardiolipin synthase

## Genes in the diagram
Gpam, Crls1

## Metabolites
Anteisotridecanoyl-CoA; CDP-DG(a-15:0/i-13:0); CDP-DG(i-12:0/a-13:0); Coenzyme A; Cytidine monophosphate; Cytidine triphosphate; Dihydroxyacetone phosphate; Glycerol 3-phosphate; Hydrogen Ion; Isododecanoyl-CoA; LysoPA(i-12:0/0:0); NAD; NADH; PA(i-12:0/a-13:0); PG(16:0/16:0); PGP(i-12:0/a-13:0); Phosphate; Pyrophosphate; Water

## Reactions among these elements
1. Dihydroxyacetone phosphate + NADH => Glycerol 3-phosphate + NAD; catalysed by Glycerol-3-phosphate dehydrogenase [NAD(+)], cytoplasmic (Gpd1)
2. Isododecanoyl-CoA + Glycerol 3-phosphate => Coenzyme A + LysoPA(i-12:0/0:0); catalysed by Glycerol-3-phosphate acyltransferase
3. LysoPA(i-12:0/0:0) + Anteisotridecanoyl-CoA => PA(i-12:0/a-13:0) + Coenzyme A; catalysed by 1-Acyl-sn-glycerol-3-phosphate acyltransferase epsilon
4. Cytidine triphosphate + PA(i-12:0/a-13:0) => Pyrophosphate + CDP-DG(i-12:0/a-13:0); catalysed by Phosphatidate cytidylyltransferase 2
5. CDP-DG(i-12:0/a-13:0) + Glycerol 3-phosphate => PGP(i-12:0/a-13:0) + Cytidine monophosphate; catalysed by CDP-diacylglycerol--glycerol-3-phosphate 3-phosphatidyltransferase, mitochondrial

## References
PMID 3027100, PMID 3755721, PMID 3015943, PMID 1721057, PMID 16682971, PMID 16141072